15-epi-lipoxin biosynthesis in Nostoc punctiforme
Subsystem of Nostoc-punctiforme (paromita98/RECONSTRUCTION-OF-GENOME-SCALE-METABOLIC-MODEL), a genome-scale metabolic model of Nostoc punctiforme. It holds 3 reactions and 2 genes.

1. Arachidonate:oxygen 5-oxidoreductase (rxn01166_c0), EC 1.13.11.34
   O2 + Arachidonate => 5(S)-HPETE  (cytosol)
   Genes: NC_010628_1_664125_662707 or NC_010628_1_8104099_8105916

2. arachidonate:oxygen 5-oxidoreductase (rxn02193_c0), EC 1.13.11.34
   5(S)-HPETE => H2O + LTA4  (cytosol)
   Genes: NC_010628_1_664125_662707 or NC_010628_1_8104099_8105916

3. Arachidonate 5-lipoxygenase (rxn12169_c0), EC 1.13.11.34
   O2 + Arachidonate => H2O + LTA4  (cytosol)
   Genes: NC_010628_1_664125_662707 or NC_010628_1_8104099_8105916